One subsystem of AGORA2 Escherichia coli O157 H7 str H093800014, a genome-scale metabolic model of Escherichia coli O157 H7 str H093800014, version 2.01: 3 reactions and 1 gene.

1. Myo-Inositol 1-Phosphatase, EC 3.1.3.25
   Water + 1D-myo-inositol 1-phosphate(2-) => myo-inositol + hydrogenphosphate  (cytosol)
   Genes: QZ19_RS09630

2. Myo-Inositol 3-Phosphatase, EC 3.1.3.25
   Water + 1D-myo-inositol 3-phosphate(2-) => myo-inositol + hydrogenphosphate  (cytosol)
   Genes: QZ19_RS09630

3. Myo-Inositol 4-Phosphatase, EC 3.1.3.25
   Water + 1D-myo-inositol 4-phosphate(2-) => myo-inositol + hydrogenphosphate  (cytosol)
   Genes: QZ19_RS09630

Subsystem: Inositol phosphate metabolism